One subsystem of AGORA2 Escherichia coli P0304777 1, a genome-scale metabolic model of Escherichia coli P0304777 1, version 2.01: 16 reactions and 16 genes.

1. 3-Hydroxyphenylacetate,NADH:oxygen oxidoreductase (3-hydroxylating), EC 1.14.13.3
   3-Hydroxyphenylacetate + H+ + NADH + O2 => (3,4-dihydroxyphenyl)acetate + H2O + NAD+  (cytosol)
   Genes: ECP03047771_RS24195

2. 3,4-dihydroxyphenylacetate 2,3-dioxygenase, EC 1.13.11.15
   (3,4-dihydroxyphenyl)acetate + O2 => 5-Carboxymethyl-2-hydroxymuconate semialdehyde + H+  (cytosol)
   Genes: ECP03047771_RS24225

3. 4 carboxy 2 hydroxymuconate 6 semialdehyde dehydrogenase, EC 1.1.1.312
   5-Carboxymethyl-2-hydroxymuconate semialdehyde + H2O + NAD+ => 5-Carboxymethyl-2-hydroxymuconate + 2 H+ + NADH  (cytosol)
   Genes: ECP03047771_RS24230

4. 5 carboxymethyl 2 hydroxymuconate delta isomerase, EC 5.3.3.10
   5-Carboxymethyl-2-hydroxymuconate <=> 5-Carboxy-2-oxohept-3-enedioate  (cytosol)
   Genes: ECP03047771_RS24220

5. 5 carboxy 2 oxohept 3 enedioate decarboxylation, EC 4.1.1.68
   5-Carboxy-2-oxohept-3-enedioate + H+ => 2-Hydroxyhepta-2-4-dienedioate + CO2  (cytosol)
   Genes: ECP03047771_RS24235

6. 2-hydroxyhepta-2,4-diene-1,7-dioate isomerase, EC 4.1.1.68
   2-Hydroxyhepta-2-4-dienedioate <=> 2-Oxohept-3-ene-1,7-dioate  (cytosol)
   Genes: ECP03047771_RS24235

7. 2-oxo-hept-3-ene-1,7-dioate hydratase, EC 4.2.1.-
   2-Oxohept-3-ene-1,7-dioate + H2O => 2,4-Dihydroxyhept-2-enedioate  (cytosol)
   Genes: ECP03047771_RS24215

8. 2,4-dihydroxyhept-2-ene-1,7-dioic acid aldolase, EC 4.1.2.52
   2,4-Dihydroxyhept-2-enedioate => Pyruvate + Succinic semialdehyde  (cytosol)
   Genes: ECP03047771_RS24210

9. 4-hydroxyphenylacetate,nadh[c]:oxygen oxidoreductase (3-hydroxylating), EC 1.14.13.3
   4-hydroxyphenylacetate + H+ + NADH + O2 => (3,4-dihydroxyphenyl)acetate + H2O + NAD+  (cytosol)
   Genes: ECP03047771_RS24195

10. Arogenate dehydrogenase (NAD+), EC 1.3.1.43
   L-Arogenate + NAD+ <=> CO2 + NADH + L-tyrosine  (cytosol)
   Genes: 1116163.3.2847_10_23.peg

11. 2-iminoacetate synthase
   S-Adenosyl-L-methionine + NADPH + L-tyrosine <=> 5-Deoxyadenosine + H+ + Iminoglycine + L-methionine + NADP+ + p-Cresol  (cytosol)
   Genes: 1116163.3.4437.peg

12. Tyrosine Transaminase, EC 2.6.1.1, 2.6.1.5, 2.6.1.57, 2.6.1.9
   2-Oxoglutarate + L-tyrosine <=> 3-(4-hydroxyphenyl)pyruvate + L-glutamate  (cytosol)
   Genes: 1116163.3.2249_20.peg or 1116163.3.4521_16.peg or 1116163.3.4803_21.peg or 1116163.3.811_21.peg

13. 4-Hydroxyphenylpyruvate:Oxygen Oxidoreductase, EC 1.13.11.27
   3-(4-hydroxyphenyl)pyruvate + O2 => CO2 + homogentisate  (cytosol)
   Genes: ECP03047771_RS23545

14. prephenate dehydrogenase, EC 1.3.1.12
   NAD+ + Prephenate => 3-(4-hydroxyphenyl)pyruvate + CO2 + NADH  (cytosol)
   Genes: 1116163.3.2847_10_23.peg

15. PrephenateNADP+ oxidoreductase(decarboxylating), EC 1.3.1.13
   NADP+ + Prephenate => 3-(4-hydroxyphenyl)pyruvate + CO2 + NADPH  (cytosol)
   Genes: ECP03047771_RS14365

16. Tyramine:Oxygen Oxidoreductase (Deaminating) (Flavin-Containing) (Cytosol), EC 1.4.3.21, 1.4.3.4, 1.4.9.2, 1.4.99.4
   H2O + O2 + Tyramine => (4-hydroxyphenyl)acetaldehyde + Hydrogen peroxide + Ammonium  (cytosol)
   Genes: ECP03047771_RS06885

Genes: 1116163.3.4437.peg, ECP03047771_RS23545, ECP03047771_RS24195, ECP03047771_RS24230, ECP03047771_RS24235, ECP03047771_RS24220, ECP03047771_RS24210, ECP03047771_RS24225, 1116163.3.2847_10_23.peg, ECP03047771_RS24215, ECP03047771_RS14365, ECP03047771_RS06885, 1116163.3.2249_20.peg, 1116163.3.4521_16.peg, 1116163.3.4803_21.peg, 1116163.3.811_21.peg

Subsystem: Tyrosine metabolism